One subsystem of AGORA2 Escherichia albertii TW07627, a genome-scale metabolic model of Escherichia albertii TW07627, version 2.01: 14 reactions and 16 genes.

1. 3,4-Dihydroxy-2-butanone-4-phosphate synthase, EC 4.1.99.12
   D-ribulose 5-phosphate(2-) => 3,4-dihydroxy-2-butanone 4-phosphate + Formate + H+  (cytosol)
   Genes: 502347.3.763_6.peg

2. riboflavin synthase, EC 2.5.1.9
   4-(1-D-Ribitylamino)-5-aminouracil + 3,4-dihydroxy-2-butanone 4-phosphate => 6,7-Dimethyl-8-(1-D-ribityl)lumazine + 2 H2O + phosphate  (cytosol)
   Genes: 502347.3.2934_8.peg

3. riboflavin synthase, EC 2.5.1.9
   2 6,7-Dimethyl-8-(1-D-ribityl)lumazine => 4-(1-D-Ribitylamino)-5-aminouracil + Riboflavin  (cytosol)
   Genes: 502347.3.2503_10.peg

4. Riboflavin Kinase, EC 2.7.1.26
   ATP + Riboflavin => ADP + FMN + H+  (cytosol)
   Genes: 502347.3.3692_17_19.peg

5. FMN Adenylyltransferase, EC 2.7.7.2
   ATP + FMN + H+ => FAD + Diphosphate  (cytosol)
   Genes: 502347.3.3692_17_19.peg

6. Ferroxidase, EC 1.16.3.1
   4 Fe2+ + 4 H+ + O2 => 4 Fe3+ + 2 H2O  (cytosol)
   Genes: g.1841.peg.4062

7. GTP cyclohydrolase II, EC 3.5.4.25
   GTP + 3 H2O => 2,5-Diamino-6-hydroxy-4-(5-phosphoribosylamino)-pyrimidine + Formate + 2 H+ + Diphosphate  (cytosol)
   Genes: 502347.3.2200.peg

8. diaminohydroxyphosphoribosylaminopyrimidine deaminase, EC 3.5.4.26
   2,5-Diamino-6-hydroxy-4-(5-phosphoribosylamino)-pyrimidine + H2O + H+ => 5-Amino-6-(5-phosphoribosylamino)uracil + Ammonium  (cytosol)
   Genes: (g.1841.peg.2447) and (g.1841.peg.2447)

9. 5-amino-6-(5-phosphoribosylamino)uracil reductase, EC 1.1.1.193
   5-Amino-6-(5-phosphoribosylamino)uracil + H+ + NADPH => 5-Amino-6-(5-phosphoribitylamino)uracil + NADP+  (cytosol)
   Genes: 502347.3.2935_2_5.peg

10. pyrimidine phosphatase, EC 3.1.3.-
   5-Amino-6-(5-phosphoribitylamino)uracil + H2O => 4-(1-D-Ribitylamino)-5-aminouracil + phosphate  (cytosol)

11. GTP cyclohydrolase II (25drapp), EC 3.5.4.25
   GTP + 3 H2O => 2,5-Diamino-6-(ribosylamino)-4-(3H)-pyrimidinone 5-phosphate + Formate + 2 H+ + Diphosphate  (cytosol)
   Genes: 502347.3.peg.2200

12. diaminohydroxyphosphoribosylaminopryrimidine deaminase (25drapp), EC 3.5.4.26
   2,5-Diamino-6-(ribosylamino)-4-(3H)-pyrimidinone 5-phosphate + H2O + H+ => 5-Amino-6-(5-phosphoribosylamino)uracil + Ammonium  (cytosol)
   Genes: 502347.3.2935_2_5.peg

13. GTP diphosphokinase, EC 2.7.6.5
   ATP + GTP => AMP + Guanosine 3-diphosphate 5-triphosphate + H+  (cytosol)
   Genes: ((g.1841.peg.764)) or ((g.1841.peg.3476))

14. 5-Nucleotidase (dTMP), EC 3.1.3.35, 3.1.3.5, 3.1.3.89
   H2O + NMN => phosphate + N-Ribosylnicotinamide  (cytosol)
   Genes: ((g.1841.peg.1512 or g.1841.peg.1672 or g.1841.peg.1575 or g.1841.peg.2151)) or ((g.1841.peg.2175))

Genes: 502347.3.2935_2_5.peg, 502347.3.763_6.peg, g.1841.peg.2447, g.1841.peg.4062, 502347.3.3692_17_19.peg, 502347.3.2200.peg, 502347.3.peg.2200, g.1841.peg.764, g.1841.peg.3476, g.1841.peg.1512, g.1841.peg.1672, g.1841.peg.1575, g.1841.peg.2151, g.1841.peg.2175, 502347.3.2934_8.peg, 502347.3.2503_10.peg

Subsystem: Vitamin B2 metabolism